SRR9205586.asm1 (Gibbons-Lab/2021_microbiome_course_data): Fatty acid synthesis
Organism: an organism or community that the file does not name
4 reactions and 8 genes.
The model file names no subsystems; reactions are grouped by the subsystem or pathway that their identifiers have in BiGG, VMH, KEGG or MetaCyc, so a group may be only a fragment of its pathway.

reaction | equation | compartment | EC | gene rule | PMID
Fatty acid biosynthesis (n-C14:1) | Dodecanoyl-ACP (n-C12:0ACP) + 2 H+ + Malonyl-[acyl-carrier protein] + NADPH -> Acyl carrier protein + CO2 + H2O + NADP+ + Cis-tetradec-7-enoyl-[acyl-carrier protein] (n-C14:1) | cytosol | - | (k141_0_148 and k141_23_13 and k141_58_19 and k141_62_412 and k141_77_69) or (k141_0_148 and k141_58_19 and k141_62_412 and k141_77_69 and k141_78_138) | -
B-ketoacyl synthetase (octadecanoate) | Acetyl-CoA + 23 H+ + 8 Malonyl CoA + 16 NADPH -> 8 CO2 + 9 CoA + 7 H2O + 16 NADP+ + Octadecanoate (n-C18:0) | cytosol | 2.3.1.41 | (k141_0_148 and k141_23_13 and k141_62_412 and k141_85_223) or (k141_0_148 and k141_23_13 and k141_30_308 and k141_62_412 and k141_77_69) | -
B-ketoacyl synthetase (n-C18:1) | Acetyl-CoA + 22 H+ + 8 Malonyl CoA + 15 NADPH -> 8 CO2 + 9 CoA + 7 H2O + 15 NADP+ + Octadecenoate (n-C18:1) | cytosol | - | (k141_0_148 and k141_23_13 and k141_62_412 and k141_85_223) or (k141_0_148 and k141_23_13 and k141_30_308 and k141_62_412 and k141_77_69) | -
B-ketoacyl synthetase (n-C16:1) | Acetyl-CoA + 19 H+ + 7 Malonyl CoA + 13 NADPH -> 7 CO2 + 8 CoA + 6 H2O + Hexadecenoate (n-C16:1) + 13 NADP+ | cytosol | - | (k141_0_148 and k141_23_13 and k141_62_412 and k141_85_223) or (k141_0_148 and k141_23_13 and k141_30_308 and k141_62_412 and k141_77_69) | -

Genes: k141_0_148, k141_23_13, k141_58_19, k141_62_412, k141_77_69, k141_78_138, k141_85_223, k141_30_308